# Metabolic pathways - Yersinia enterocolitica FORC_002 (part 7 of 9)
KEGG pathway yef01100
Organism: Yersinia enterocolitica FORC_002 (Prokaryotes > Bacteria > Enterobacteria > Yersinia)
Derived from the reference map by orthology, which does not show that the pathway is active here.

## Further reactions
* L-Threonine O-3-phosphate <=> D-1-Aminopropan-2-ol O-phosphate. L-Threonine O-3-phosphate <=> D-1-Aminopropan-2-ol O-phosphate + CO2 (R06530, EC 4.1.1.81). Catalysed by threonine-phosphate decarboxylase: FORC2_2730.
* 2-Oxoglutarate <=> Succinyl-CoA. 2-Oxoglutarate + CoA + NAD+ <=> Succinyl-CoA + CO2 + NADH + H+ (R08549, EC 1.2.1.105). Catalysed by 2-oxoglutarate dehydrogenase E1 component: FORC2_2924; dihydrolipoyl dehydrogenase: FORC2_3400, FORC2_3971; 2-oxoglutarate dehydrogenase E2 component (dihydrolipoamide succinyltransferase): FORC2_2923.
* D-Glutamate <=> D-Glutamine. D-Glutamine + H2O <=> D-Glutamate + Ammonia (R01579, EC 3.5.1.2). Catalysed by glutaminase: FORC2_0526, FORC2_0702, FORC2_2348.
* L-Glutamine <=> D-Glutamine (R00579, EC 5.1.1.10). Catalysed by amino-acid racemase: FORC2_1339.
* Long-chain acyl-[acyl-carrier protein] <=> 5'-Methylthioadenosine. Acyl-[acyl-carrier protein] + S-Adenosyl-L-methionine <=> Acyl-carrier protein + 5'-Methylthioadenosine + N-Acyl-L-homoserine lactone (R08940, EC 2.3.1.184). Catalysed by acyl homoserine lactone synthase: FORC2_1632.
* 2-Methylprop-2-enoyl-CoA <=> (S)-3-Hydroxyisobutyryl-CoA. 2-Methylprop-2-enoyl-CoA + H2O <=> (S)-3-Hydroxyisobutyryl-CoA (R04224, EC 4.2.1.17). Catalysed by 3-hydroxyacyl-CoA dehydrogenase / enoyl-CoA hydratase / 3-hydroxybutyryl-CoA epimerase: FORC2_1327; 3-hydroxyacyl-CoA dehydrogenase / enoyl-CoA hydratase / 3-hydroxybutyryl-CoA epimerase / enoyl-CoA isomerase: FORC2_3835.
* (S)-Methylmalonate semialdehyde <=> Propanoyl-CoA. (S)-Methylmalonate semialdehyde + CoA + NAD+ <=> Propanoyl-CoA + CO2 + NADH + H+ (R00935, EC 1.2.1.27). Catalysed by malonate-semialdehyde dehydrogenase (acetylating) / methylmalonate-semialdehyde dehydrogenase: FORC2_0165.
* (9Z,12Z,15Z)-Octadecatrienoic acid <=> Phosphatidylcholine. Phosphatidylcholine + H2O <=> 1-Acyl-sn-glycero-3-phosphocholine + (9Z,12Z,15Z)-Octadecatrienoic acid (R07859, EC 3.1.1.4). Catalysed by phospholipase A1/A2: FORC2_3898.
* (9Z,12Z,15Z)-Octadecatrienoic acid <=> Phosphatidylcholine. Phosphatidylcholine + H2O <=> 2-Acyl-sn-glycero-3-phosphocholine + (9Z,12Z,15Z)-Octadecatrienoic acid (R07860, EC 3.1.1.32). Catalysed by phospholipase A1/A2: FORC2_3898.
* D-Phenylalanine <=> Phenylpyruvate. D-Phenylalanine + H2O + Quinone <=> Phenylpyruvate + Ammonia + Hydroquinone (R01374, EC 1.4.5.1). Catalysed by D-amino-acid dehydrogenase: FORC2_1903.
* L-Phenylalanine <=> N-Acetyl-L-phenylalanine. Acetyl-CoA + L-Phenylalanine <=> CoA + N-Acetyl-L-phenylalanine (R00693, EC 2.3.1.53). Catalysed by L-phenylalanine/L-methionine N-acetyltransferase: FORC2_0172.
* Itaconate <=> Itaconyl-CoA. ATP + Itaconate + CoA <=> ADP + Orthophosphate + Itaconyl-CoA (R02404, EC 6.2.1.5). Catalysed by succinyl-CoA synthetase alpha subunit: FORC2_2921; succinyl-CoA synthetase beta subunit: FORC2_2922.
* Glycerone phosphate <=> Methylglyoxal. Glycerone phosphate <=> Methylglyoxal + Orthophosphate (R01016, EC 4.2.3.3). Catalysed by methylglyoxal synthase: FORC2_1613.
* 2-Deoxy-5-keto-D-gluconic acid 6-phosphate <=> 2-Deoxy-5-keto-D-gluconic acid. 2-Deoxy-5-keto-D-gluconic acid + ATP <=> 2-Deoxy-5-keto-D-gluconic acid 6-phosphate + ADP (R05661, EC 2.7.1.92). Catalysed by 5-dehydro-2-deoxygluconokinase: FORC2_0168.
* D-Ribulose 5-phosphate <=> D-Ribulose. ATP + D-Ribulose <=> ADP + D-Ribulose 5-phosphate (R01526, EC 2.7.1.16). Catalysed by L-ribulokinase: FORC2_2022.
* GTP <=> GMP. GTP + H2O <=> GMP + Diphosphate (R00426, EC 3.6.1.9). Catalysed by nucleoside triphosphate diphosphatase: FORC2_3354.
* GTP <=> Guanosine 3'-diphosphate 5'-triphosphate. ATP + GTP <=> AMP + Guanosine 3'-diphosphate 5'-triphosphate (R00429, EC 2.7.6.5). Catalysed by GTP pyrophosphokinase: FORC2_3355; GTP diphosphokinase / guanosine-3',5'-bis(diphosphate) 3'-diphosphatase: FORC2_4052.
* Guanosine 3'-diphosphate 5'-triphosphate <=> Guanosine 3',5'-bis(diphosphate). Guanosine 3'-diphosphate 5'-triphosphate + H2O <=> Guanosine 3',5'-bis(diphosphate) + Orthophosphate (R03409, EC 3.6.1.11, 3.6.1.40). Catalysed by exopolyphosphatase / guanosine-5'-triphosphate,3'-diphosphate pyrophosphatase: FORC2_1130, FORC2_3933.
* Guanosine 3',5'-bis(diphosphate) <=> GDP. Guanosine 3',5'-bis(diphosphate) + H2O <=> GDP + Diphosphate (R00336, EC 3.1.7.2). Catalysed by GTP diphosphokinase / guanosine-3',5'-bis(diphosphate) 3'-diphosphatase: FORC2_4052.
* GDP <=> GTP. GTP + Pyruvate <=> GDP + Phosphoenolpyruvate (R00430, EC 2.7.1.40). Catalysed by pyruvate kinase: FORC2_1877, FORC2_2187.
* GTP <=> 3',5'-Cyclic GMP. GTP <=> 3',5'-Cyclic GMP + Diphosphate (R00434, EC 4.6.1.1). Catalysed by adenylate cyclase, class 1: FORC2_3912; adenylate cyclase, class 2: FORC2_2863.
* 3',5'-Cyclic GMP <=> GMP. 3',5'-Cyclic GMP + H2O <=> GMP (R01234, EC 3.1.4.17). Catalysed by 3',5'-cyclic-nucleotide phosphodiesterase: FORC2_2937.
* GMP <=> Guanosine. ATP + Guanosine <=> ADP + GMP (R01228, EC 2.7.1.73). Catalysed by inosine kinase: FORC2_3040.
* Guanine <=> GMP. GMP + Diphosphate <=> Guanine + 5-Phospho-alpha-D-ribose 1-diphosphate (R01229, EC 2.4.2.22, 2.4.2.8). Catalysed by hypoxanthine phosphoribosyltransferase: FORC2_3384; xanthine phosphoribosyltransferase: FORC2_3161.
* Xanthine <=> Xanthosine 5'-phosphate. Xanthosine 5'-phosphate + Diphosphate <=> Xanthine + 5-Phospho-alpha-D-ribose 1-diphosphate (R02142, EC 2.4.2.22, 2.4.2.8). Catalysed by hypoxanthine phosphoribosyltransferase: FORC2_3384; xanthine phosphoribosyltransferase: FORC2_3161.
* Xanthosine 5'-phosphate <=> Xanthosine. Xanthosine 5'-phosphate + H2O <=> Xanthosine + Orthophosphate (R02719, EC 3.1.3.5). Catalysed by 5'-nucleotidase: FORC2_2966; 5'/3'-nucleotidase: FORC2_3327; 5'-nucleotidase / UDP-sugar diphosphatase: FORC2_3037.
* Xanthosine <=> Xanthine. Xanthosine + Orthophosphate <=> Xanthine + alpha-D-Ribose 1-phosphate (R02297, EC 2.4.2.1). Catalysed by purine-nucleoside phosphorylase: FORC2_2683; purine-nucleoside phosphorylase: FORC2_3518; purine/pyrimidine-nucleoside phosphorylase: FORC2_3143.
* dGTP <=> dGMP. dGTP + H2O <=> dGMP + Diphosphate (R01855, EC 3.6.1.-). Catalysed by XTP/dITP diphosphohydrolase: FORC2_0705.
* dGTP <=> Deoxyguanosine. dGTP + H2O <=> Deoxyguanosine + Triphosphate (R01856, EC 3.1.5.1). Catalysed by dGTPase: FORC2_3359.
* Deoxyguanosine <=> dGMP. dGMP + H2O <=> Deoxyguanosine + Orthophosphate (R01968, EC 3.1.3.5, 3.1.3.89). Catalysed by 5'-nucleotidase: FORC2_2966; 5'/3'-nucleotidase: FORC2_3327; 5'-deoxynucleotidase: FORC2_1386; 5'-nucleotidase / UDP-sugar diphosphatase: FORC2_3037.
* Deoxyguanosine <=> Guanine. Deoxyguanosine + Orthophosphate <=> Guanine + 2-Deoxy-D-ribose 1-phosphate (R01969, EC 2.4.2.1). Catalysed by purine-nucleoside phosphorylase: FORC2_2683; purine-nucleoside phosphorylase: FORC2_3518.
* GTP <=> dGTP. GTP + Formate <=> dGTP + CO2 + H2O (R11633, EC 1.1.98.6). Catalysed by ribonucleoside-triphosphate reductase (formate): FORC2_3608.
* Dihydrofolate <=> Folate. Dihydrofolate + NAD+ <=> Folate + NADH + H+ (R02235, EC 1.5.1.3). Catalysed by dihydrofolate reductase: FORC2_3470.
* Folate <=> Tetrahydrofolate. Tetrahydrofolate + 2 NAD+ <=> Folate + 2 NADH + 2 H+ (R00937, EC 1.5.1.3). Catalysed by dihydrofolate reductase: FORC2_3470.
* Tetrahydrofolate <=> 10-Formyltetrahydrofolate. 10-Formyltetrahydrofolate + H2O <=> Formate + Tetrahydrofolate (R00944, EC 3.5.1.10). Catalysed by formyltetrahydrofolate deformylase: FORC2_1928.
* Folinic acid <=> 5,10-Methenyltetrahydrofolate. ATP + Folinic acid + H+ <=> ADP + Orthophosphate + 5,10-Methenyltetrahydrofolate (R02301, EC 6.3.3.2). Catalysed by 5-formyltetrahydrofolate cyclo-ligase: FORC2_0736.
* Tetrahydrofolate <=> 10-Formyltetrahydrofolate. L-Methionyl-tRNA + 10-Formyltetrahydrofolate <=> Tetrahydrofolate + N-Formylmethionyl-tRNA (R03940, EC 2.1.2.9). Catalysed by methionyl-tRNA formyltransferase: FORC2_0303.
* Tetrahydrofolate <=> 5,10-Methenyltetrahydrofolate. 5'-Phosphoribosylglycinamide + 5,10-Methenyltetrahydrofolate + H2O <=> 5'-Phosphoribosyl-N-formylglycinamide + Tetrahydrofolate (R04326, EC 2.1.2.2). Catalysed by phosphoribosylglycinamide formyltransferase 1: FORC2_1138.
* Folate <=> Tetrahydrofolate. Tetrahydrofolate + 2 NADP+ <=> Folate + 2 NADPH + 2 H+ (R00940, EC 1.5.1.3). Catalysed by dihydrofolate reductase: FORC2_3470.
* Dihydrofolate <=> Folate. Dihydrofolate + NADP+ <=> Folate + NADPH + H+ (R02236, EC 1.5.1.3). Catalysed by dihydrofolate reductase: FORC2_3470.
* L-Methionine <=> Methanethiol. O-Acetyl-L-homoserine + Methanethiol <=> L-Methionine + Acetate (R00651, EC 2.5.1.49). Catalysed by O-acetylhomoserine (thiol)-lyase: FORC2_1717.
* Thiosulfate <=> Sulfite. Thiosulfate + Cyanide ion <=> Sulfite + Thiocyanate (R01931, EC 2.8.1.1). Catalysed by thiosulfate/3-mercaptopyruvate sulfurtransferase: FORC2_2849; thiosulfate sulfurtransferase: FORC2_0191.
* P1,P4-Bis(5'-adenosyl)tetraphosphate <=> ADP. P1,P4-Bis(5'-adenosyl)tetraphosphate + H2O <=> 2 ADP (R00125, EC 3.6.1.41). Catalysed by bis(5'-nucleosyl)-tetraphosphatase (symmetrical): FORC2_3469.
* AMP <=> Adenine. AMP + H2O <=> Adenine + D-Ribose 5-phosphate (R00182, EC 3.2.2.4). Catalysed by AMP nucleosidase: FORC2_2074; pyrimidine/purine-5'-nucleotide nucleosidase: FORC2_0855.
* Adenosine <=> Adenine. Adenosine + Orthophosphate <=> Adenine + alpha-D-Ribose 1-phosphate (R01561, EC 2.4.2.1). Catalysed by purine-nucleoside phosphorylase: FORC2_2683; purine-nucleoside phosphorylase: FORC2_3518; purine-nucleoside/S-methyl-5'-thioadenosine phosphorylase / adenosine deaminase: FORC2_3216; purine/pyrimidine-nucleoside phosphorylase: FORC2_3143.
* AMP <=> Adenine. AMP + Diphosphate <=> Adenine + 5-Phospho-alpha-D-ribose 1-diphosphate (R00190, EC 2.4.2.7). Catalysed by adenine phosphoribosyltransferase: FORC2_3056.
* ATP <=> AMP. ATP + H2O <=> AMP + Diphosphate (R00087, EC 3.6.1.9). Catalysed by nucleoside triphosphate diphosphatase: FORC2_3354.
* ATP <=> 3',5'-Cyclic AMP. ATP <=> 3',5'-Cyclic AMP + Diphosphate (R00089, EC 4.6.1.1). Catalysed by adenylate cyclase, class 1: FORC2_3912; adenylate cyclase, class 2: FORC2_2863.
* 3',5'-Cyclic AMP <=> AMP. 3',5'-Cyclic AMP + H2O <=> AMP (R00191, EC 3.1.4.17, 3.1.4.53). Catalysed by 3',5'-cyclic-nucleotide phosphodiesterase: FORC2_2937; 3',5'-cyclic-AMP phosphodiesterase: FORC2_0591.
* dATP <=> dADP. dATP + Pyruvate <=> dADP + Phosphoenolpyruvate (R01138, EC 2.7.1.40). Catalysed by pyruvate kinase: FORC2_1877, FORC2_2187.
* dADP <=> dAMP. ATP + dAMP <=> ADP + dADP (R01547, EC 2.7.4.3). Catalysed by adenylate kinase: FORC2_3051.
* dAMP <=> Deoxyadenosine. dAMP + H2O <=> Deoxyadenosine + Orthophosphate (R02088, EC 3.1.3.5, 3.1.3.89). Catalysed by 5'-nucleotidase: FORC2_2966; 5'/3'-nucleotidase: FORC2_3327; 5'-deoxynucleotidase: FORC2_1386; 5'-nucleotidase / UDP-sugar diphosphatase: FORC2_3037.
* Deoxyadenosine <=> Deoxyinosine. Deoxyadenosine + H2O <=> Deoxyinosine + Ammonia (R02556, EC 3.5.4.4). Catalysed by adenosine deaminase: FORC2_2029.
* Deoxyadenosine <=> Adenine. Deoxyadenosine + Orthophosphate <=> Adenine + 2-Deoxy-D-ribose 1-phosphate (R02557, EC 2.4.2.1). Catalysed by purine-nucleoside phosphorylase: FORC2_2683; purine-nucleoside phosphorylase: FORC2_3518.
* ATP <=> dATP. ATP + Formate <=> dATP + CO2 + H2O (R11634, EC 1.1.98.6). Catalysed by ribonucleoside-triphosphate reductase (formate): FORC2_3608.
* Dimethyl sulfide <=> Dimethyl sulfoxide. Dimethyl sulfide + Menaquinone + H2O <=> Dimethyl sulfoxide + Menaquinol (R09501, EC 1.8.5.3). Catalysed by anaerobic dimethyl sulfoxide reductase subunit A: FORC2_3257; anaerobic dimethyl sulfoxide reductase subunit B: FORC2_3256; anaerobic dimethyl sulfoxide reductase subunit C: FORC2_3255.
* L-Methionine <=> Methanethiol. L-Methionine + H2O <=> Methanethiol + Ammonia + 2-Oxobutanoate (R00654, EC 4.4.1.11). Catalysed by methionine-gamma-lyase: FORC2_3349.
* L-Methionine <=> L-Methionine S-oxide. L-Methionine + Thioredoxin disulfide + H2O <=> L-Methionine S-oxide + Thioredoxin (R02025, EC 1.8.4.14). Catalysed by L-methionine (R)-S-oxide reductase: FORC2_2271.
* Cob(I)yrinate a,c diamide <=> Adenosyl cobyrinate a,c diamide. Cob(I)yrinate a,c diamide + ATP <=> Adenosyl cobyrinate a,c diamide + Triphosphate (R05220, EC 2.5.1.17). Catalysed by cob(I)alamin adenosyltransferase: FORC2_0159, FORC2_1968.
* 1-(5'-Phosphoribosyl)-5-amino-4-imidazolecarboxamide <=> 5-Amino-4-imidazolecarboxyamide. 1-(5'-Phosphoribosyl)-5-amino-4-imidazolecarboxamide + Diphosphate <=> 5-Amino-4-imidazolecarboxyamide + 5-Phospho-alpha-D-ribose 1-diphosphate (R04378, EC 2.4.2.7). Catalysed by adenine phosphoribosyltransferase: FORC2_3056.
* IMP <=> Inosine. ATP + Inosine <=> ADP + IMP (R01131, EC 2.7.1.73). Catalysed by inosine kinase: FORC2_3040.
* Hypoxanthine <=> Deoxyinosine. Deoxyinosine + Orthophosphate <=> Hypoxanthine + 2-Deoxy-D-ribose 1-phosphate (R02748, EC 2.4.2.1). Catalysed by purine-nucleoside phosphorylase: FORC2_2683; purine-nucleoside phosphorylase: FORC2_3518.
* IMP <=> Hypoxanthine. IMP + Diphosphate <=> Hypoxanthine + 5-Phospho-alpha-D-ribose 1-diphosphate (R01132, EC 2.4.2.8). Catalysed by hypoxanthine phosphoribosyltransferase: FORC2_3384.
* IMP <=> GMP. IMP + Ammonia + NADP+ <=> GMP + NADPH + H+ (R01134, EC 1.7.1.7). Catalysed by GMP reductase: FORC2_3411.
* Dimethylallyl diphosphate <=> tRNA containing 6-isopentenyladenosine. Dimethylallyl diphosphate + tRNA adenine <=> Diphosphate + tRNA containing 6-isopentenyladenosine (R01122, EC 2.5.1.75). Catalysed by tRNA dimethylallyltransferase: FORC2_3709.
* 3-Methyl-2-oxobutanoic acid <=> L-Valine. L-Valine + Pyruvate <=> 3-Methyl-2-oxobutanoic acid + L-Alanine (R01215, EC 2.6.1.66). Catalysed by valine--pyruvate aminotransferase: FORC2_0014; alanine-synthesizing transaminase: FORC2_1388.
* 2-Oxobutanoate <=> Propanoyl-CoA. 2-Oxobutanoate + CoA <=> Propanoyl-CoA + Formate (R06987, EC 2.3.1.54). Catalysed by formate C-acetyltransferase: FORC2_1561, FORC2_3740.
* alpha-D-Glucose <=> D-Fructose (R00878, EC 5.3.1.5). Catalysed by xylose isomerase: FORC2_0052.
* D-Fructose <=> D-Fructose 6-phosphate. ATP + D-Fructose <=> ADP + D-Fructose 6-phosphate (R00760, EC 2.7.1.4). Catalysed by fructokinase: FORC2_0069, FORC2_3141, FORC2_3536.
* D-Fructose 1-phosphate <=> Glycerone phosphate. D-Fructose 1-phosphate <=> Glycerone phosphate + D-Glyceraldehyde (R02568, EC 4.1.2.13). Catalysed by fructose-bisphosphate aldolase, class II: FORC2_0729.
* D-Fructose 1-phosphate <=> D-Fructose 1,6-bisphosphate. ATP + D-Fructose 1-phosphate <=> ADP + D-Fructose 1,6-bisphosphate (R13203, EC 2.7.1.56). Catalysed by 1-phosphofructokinase: FORC2_1485.
* D-Mannose <=> D-Mannose 6-phosphate. Protein N(pi)-phospho-L-histidine + D-Mannose <=> Protein histidine + D-Mannose 6-phosphate (R02630, EC 2.7.1.191). Catalysed by mannose PTS system EIIAB component: FORC2_1768; mannose PTS system EIIC component: FORC2_1767; mannose PTS system EIID component: FORC2_1766.
* D-Fructose <=> D-Fructose 1-phosphate. Protein N(pi)-phospho-L-histidine + D-Fructose <=> Protein histidine + D-Fructose 1-phosphate (R03232, EC 2.7.1.202). Catalysed by fructose PTS system EIIBC or EIIC component: FORC2_1486.
* alpha-D-Glucose <=> beta-D-Glucose (R01602, EC 5.1.3.3). Catalysed by aldose 1-epimerase: FORC2_2901.
* beta-D-Glucose <=> beta-D-Glucose 6-phosphate. ATP + beta-D-Glucose <=> ADP + beta-D-Glucose 6-phosphate (R01600, EC 2.7.1.2). Catalysed by glucokinase: FORC2_1245.
* alpha-D-Glucose 6-phosphate <=> alpha-D-Glucose. Protein N(pi)-phospho-L-histidine + D-Glucose <=> Protein histidine + alpha-D-Glucose 6-phosphate (R02738, EC 2.7.1.199). Catalysed by sugar PTS system EIIA component: FORC2_1226; glucose PTS system EIICB or EIICBA component: FORC2_1675; maltose/glucose PTS system EIICB component: FORC2_2031.
* CTP <=> CMP. CTP + H2O <=> CMP + Diphosphate (R00515, EC 3.6.1.65, 3.6.1.9, 3.6.1.-). Catalysed by nucleoside triphosphate diphosphatase: FORC2_3354; nucleoside triphosphate pyrophosphatase: FORC2_0400; (d)CTP diphosphatase: FORC2_1925.
* CMP <=> Cytosine. CMP + H2O <=> Cytosine + D-Ribose 5-phosphate (R00510, EC 3.2.2.10). Catalysed by pyrimidine/purine-5'-nucleotide nucleosidase: FORC2_0855.
* CMP <=> Cytidine. CMP + H2O <=> Cytidine + Orthophosphate (R00511, EC 3.1.3.5, 3.1.3.-). Catalysed by 5'-nucleotidase: FORC2_2966; 5'/3'-nucleotidase: FORC2_3327; pyrimidine 5'-nucleotidase: FORC2_2083; 5'-nucleotidase / UDP-sugar diphosphatase: FORC2_3037.
* Cytidine <=> Uridine. Cytidine + H2O <=> Uridine + Ammonia (R01878, EC 3.5.4.5). Catalysed by cytidine deaminase: FORC2_2772.
* Uracil <=> Cytosine. Cytosine + H2O <=> Uracil + Ammonia (R00974, EC 3.5.4.1). Catalysed by cytosine/creatinine deaminase: FORC2_0230.
* Cytidine <=> Cytosine. Cytidine + Orthophosphate <=> Cytosine + alpha-D-Ribose 1-phosphate (R02296, EC 2.4.2.2). Catalysed by purine/pyrimidine-nucleoside phosphorylase: FORC2_3143.
* CMP <=> Cytidine. ATP + Cytidine <=> ADP + CMP (R00513, EC 2.7.1.48). Catalysed by uridine kinase: FORC2_2763.
* CMP <=> Cytidine. UTP + Cytidine <=> UDP + CMP (R00516). Catalysed by uridine kinase: FORC2_2763.
* CMP <=> Cytidine. GTP + Cytidine <=> GDP + CMP (R00517, EC 2.7.1.48). Catalysed by uridine kinase: FORC2_2763.
* CMP <=> Cytidine. dATP + Cytidine <=> dADP + CMP (R01548). Catalysed by uridine kinase: FORC2_2763.
* CMP <=> Cytidine. dGTP + Cytidine <=> dGDP + CMP (R02091). Catalysed by uridine kinase: FORC2_2763.
* CMP <=> Cytidine. dCTP + Cytidine <=> dCDP + CMP (R02371). Catalysed by uridine kinase: FORC2_2763.
* CMP <=> Cytidine. dUTP + Cytidine <=> dUDP + CMP (R02372). Catalysed by uridine kinase: FORC2_2763.
* CDP <=> CMP. ATP + CMP <=> ADP + CDP (R00512, EC 2.7.4.25). Catalysed by CMP/dCMP kinase: FORC2_1568.
* dCTP <=> dCMP. dCTP + H2O <=> dCMP + Diphosphate (R01668, EC 3.6.1.65). Catalysed by (d)CTP diphosphatase: FORC2_1925.
* dCTP <=> dUTP. dCTP + H2O <=> dUTP + Ammonia (R02325, EC 3.5.4.13). Catalysed by dCTP deaminase: FORC2_2762.
* dUDP <=> dUMP. ATP + dUMP <=> ADP + dUDP (R02098, EC 2.7.4.9). Catalysed by dTMP kinase: FORC2_1672.
* dUTP <=> UTP. UTP + Formate <=> dUTP + CO2 + H2O (R11635, EC 1.1.98.6). Catalysed by ribonucleoside-triphosphate reductase (formate): FORC2_3608.
* CTP <=> dCTP. CTP + Formate <=> dCTP + CO2 + H2O (R11636, EC 1.1.98.6). Catalysed by ribonucleoside-triphosphate reductase (formate): FORC2_3608.
* L-Serine <=> D-Serine (R00589, EC 5.1.1.10). Catalysed by amino-acid racemase: FORC2_1339.
* D-Serine <=> Pyruvate. D-Serine <=> Pyruvate + Ammonia (R00221, EC 4.3.1.18). Catalysed by D-serine dehydratase: FORC2_3298.
* L-Serine <=> Dehydroalanine. L-Serine <=> Dehydroalanine + H2O (R00590, EC 4.3.1.17). Catalysed by L-serine dehydratase: FORC2_1511, FORC2_1770.
* L-Serine <=> L-Cysteine. L-Serine + Hydrogen sulfide <=> L-Cysteine + H2O (R00891, EC 4.2.1.22). Catalysed by cystathionine beta-synthase: FORC2_1509.
* L-Serine <=> 5,10-Methylenetetrahydromethanopterin. L-Serine + 5,6,7,8-Tetrahydromethanopterin <=> 5,10-Methylenetetrahydromethanopterin + Glycine + H2O (R09099, EC 2.1.2.1). Catalysed by glycine hydroxymethyltransferase: FORC2_1061.
* Chitobiose <=> N-Acetyl-D-glucosamine. Chitobiose + H2O <=> 2 N-Acetyl-D-glucosamine (R00022, EC 3.2.1.52). Catalysed by beta-N-acetylhexosaminidase: FORC2_0530, FORC2_1682; hexosaminidase: FORC2_2958.
* Uroporphyrinogen I <=> Coproporphyrinogen I. Uroporphyrinogen I <=> Coproporphyrinogen I + 4 CO2 (R04972, EC 4.1.1.37). Catalysed by uroporphyrinogen decarboxylase: FORC2_3808.
* Heme <=> Heme O. Heme + H2O + trans,trans-Farnesyl diphosphate <=> Heme O + Diphosphate (R07411, EC 2.5.1.141). Catalysed by heme o synthase: FORC2_3107.
* Hydroxyproline <=> L-1-Pyrroline-3-hydroxy-5-carboxylate. Hydroxyproline + NAD+ <=> L-1-Pyrroline-3-hydroxy-5-carboxylate + NADH + H+ (R03291, EC 1.5.1.2). Catalysed by pyrroline-5-carboxylate reductase: FORC2_0708.
* Hydroxyproline <=> L-1-Pyrroline-3-hydroxy-5-carboxylate. Hydroxyproline + NADP+ <=> L-1-Pyrroline-3-hydroxy-5-carboxylate + NADPH + H+ (R03293, EC 1.5.1.2). Catalysed by pyrroline-5-carboxylate reductase: FORC2_0708.
* alpha-D-Ribose 1-phosphate <=> D-Ribose 5-phosphate (R01057, EC 5.4.2.2, 5.4.2.7). Catalysed by phosphoglucomutase: FORC2_2951; phosphopentomutase: FORC2_3067, FORC2_3519.
* UMP <=> UTP. UTP + H2O <=> UMP + Diphosphate (R00662, EC 3.6.1.9, 3.6.1.-). Catalysed by nucleoside triphosphate diphosphatase: FORC2_3354; nucleoside triphosphate pyrophosphatase: FORC2_0400; UTP pyrophosphatase: FORC2_0516.
* UMP <=> Uridine. UMP + H2O <=> Uridine + Orthophosphate (R00963, EC 3.1.3.5, 3.1.3.-). Catalysed by 5'-nucleotidase: FORC2_2966; 5'/3'-nucleotidase: FORC2_3327; pyrimidine 5'-nucleotidase: FORC2_2083; 5'-nucleotidase / UDP-sugar diphosphatase: FORC2_3037.
* UMP <=> Uracil. UMP + Diphosphate <=> Uracil + 5-Phospho-alpha-D-ribose 1-diphosphate (R00966, EC 2.4.2.9). Catalysed by uracil phosphoribosyltransferase: FORC2_1140.
* UMP <=> Uridine. UTP + Uridine <=> UDP + UMP (R00967). Catalysed by uridine kinase: FORC2_2763.
* UMP <=> Uridine. GTP + Uridine <=> GDP + UMP (R00968, EC 2.7.1.48). Catalysed by uridine kinase: FORC2_2763.
* UMP <=> Uridine. ITP + Uridine <=> IDP + UMP (R00970). Catalysed by uridine kinase: FORC2_2763.
* UMP <=> Uridine. dGTP + Uridine <=> dGDP + UMP (R01880). Catalysed by uridine kinase: FORC2_2763.
* UMP <=> Uridine. dTTP + Uridine <=> dTDP + UMP (R02097). Catalysed by uridine kinase: FORC2_2763.
* UMP <=> Uridine. dCTP + Uridine <=> dCDP + UMP (R02327). Catalysed by uridine kinase: FORC2_2763.
* UMP <=> Uridine. dUTP + Uridine <=> dUDP + UMP (R02332). Catalysed by uridine kinase: FORC2_2763.
* UMP <=> Uracil. UMP + H2O <=> Uracil + D-Ribose 5-phosphate (R12955, EC 3.2.2.10). Catalysed by pyrimidine/purine-5'-nucleotide nucleosidase: FORC2_0855.
* Riboflavin <=> FMN. FMN + H2O <=> Riboflavin + Orthophosphate (R00548, EC 3.1.3.102, 3.1.3.2). Catalysed by 4-phytase / acid phosphatase: FORC2_2576; FMN hydrolase / 5-amino-6-(5-phospho-D-ribitylamino)uracil phosphatase: FORC2_2362; FMN hydrolase / 5-amino-6-(5-phospho-D-ribitylamino)uracil phosphatase: FORC2_3906.
* Thiamin diphosphate <=> Thiamin monophosphate. Thiamin diphosphate + H2O <=> Thiamin monophosphate + Orthophosphate (R00615, EC 3.6.1.-). Catalysed by ribosome biogenesis GTPase / thiamine phosphate phosphatase: FORC2_3716.
* Thiamin diphosphate <=> Thiamin triphosphate. Thiamin diphosphate + ADP <=> Thiamin triphosphate + AMP (R11319, EC 2.7.4.3). Catalysed by adenylate kinase: FORC2_3051.
* Inositol 1-phosphate <=> myo-Inositol. Inositol 1-phosphate + H2O <=> myo-Inositol + Orthophosphate (R01185, EC 3.1.3.25). Catalysed by myo-inositol-1(or 4)-monophosphatase: FORC2_1066, FORC2_2076.
* myo-Inositol <=> 2,4,6/3,5-Pentahydroxycyclohexanone. myo-Inositol + NAD+ <=> 2,4,6/3,5-Pentahydroxycyclohexanone + NADH + H+ (R01183, EC 1.1.1.18). Catalysed by myo-inositol 2-dehydrogenase / D-chiro-inositol 1-dehydrogenase: FORC2_0170.
* 2,4,6/3,5-Pentahydroxycyclohexanone <=> 3D-3,5/4-Trihydroxycyclohexane-1,2-dione. 2,4,6/3,5-Pentahydroxycyclohexanone <=> 3D-3,5/4-Trihydroxycyclohexane-1,2-dione + H2O (R02782, EC 4.2.1.44). Catalysed by inosose dehydratase: FORC2_0171.
* 3D-3,5/4-Trihydroxycyclohexane-1,2-dione <=> 5-Deoxy-D-glucuronate. 3D-3,5/4-Trihydroxycyclohexane-1,2-dione + H2O <=> 5-Deoxy-D-glucuronate (R08603, EC 3.7.1.22). Catalysed by 3D-(3,5/4)-trihydroxycyclohexane-1,2-dione acylhydrolase (decyclizing): FORC2_0169.
* 5-Deoxy-D-glucuronate <=> 2-Deoxy-5-keto-D-gluconic acid (R08503, EC 5.3.1.30). Catalysed by 5-deoxy-glucuronate isomerase: FORC2_0166.
* Menaquinone <=> Menaquinol. Menaquinone + H+ + NADH <=> Menaquinol + NAD+ (R02964, EC 1.6.5.2). Catalysed by NAD(P)H dehydrogenase (quinone): FORC2_2491; NAD(P)H dehydrogenase (quinone): FORC2_1718.
* 2-Polyprenyl-6-methoxyphenol <=> 2-Polyprenyl-6-methoxy-1,4-benzoquinone. 2-Polyprenyl-6-methoxyphenol + Oxygen <=> 2-Polyprenyl-6-methoxy-1,4-benzoquinone + H2O (R08773, EC 1.14.13.-). Catalysed by 2-octaprenyl-6-methoxyphenol hydroxylase: FORC2_0740.
* 2-Polyprenyl-6-methoxy-1,4-benzoquinone <=> 2-Polyprenyl-3-methyl-6-methoxy-1,4-benzoquinone. 2-Polyprenyl-6-methoxy-1,4-benzoquinone + S-Adenosyl-L-methionine <=> 2-Polyprenyl-3-methyl-6-methoxy-1,4-benzoquinone + S-Adenosyl-L-homocysteine (R08774). Catalysed by demethylmenaquinone methyltransferase / 2-methoxy-6-polyprenyl-1,4-benzoquinol methylase: FORC2_3847.
* 2-Polyprenyl-3-methyl-6-methoxy-1,4-benzoquinone <=> 2-Polyprenyl-3-methyl-5-hydroxy-6-methoxy-1,4-benzoquinone. 2-Polyprenyl-3-methyl-6-methoxy-1,4-benzoquinone + Reduced acceptor + Oxygen <=> 2-Polyprenyl-3-methyl-5-hydroxy-6-methoxy-1,4-benzoquinone + Acceptor + H2O (R08775, EC 1.14.13.-). Catalysed by 3-demethoxyubiquinol 3-hydroxylase: FORC2_2968.
* Links Ubiquinol and Ubiquinone. 2 Ubiquinol + Oxygen + 4 H+ <=> 2 Ubiquinone + 2 H2O + 4 H+ (R11325, EC 7.1.1.7). Catalysed by cytochrome bd ubiquinol oxidase subunit I: FORC2_2319, FORC2_2919; cytochrome bd ubiquinol oxidase subunit II: FORC2_2320, FORC2_2918.
* Links Ubiquinol and Ubiquinone. 2 Ubiquinol + Oxygen + 8 H+ <=> 2 Ubiquinone + 2 H2O + 8 H+ (R11335, EC 7.1.1.3). Catalysed by cytochrome o ubiquinol oxidase subunit II: FORC2_3103; cytochrome o ubiquinol oxidase subunit I: FORC2_3104.
* meso-2,6-Diaminoheptanedioate <=> UDP-N-acetylmuramoyl-L-alanyl-gamma-D-glutamyl-meso-2,6-diaminopimelate. ATP + UDP-N-acetylmuramoyl-L-alanyl-D-glutamate + meso-2,6-Diaminoheptanedioate <=> ADP + Orthophosphate + UDP-N-acetylmuramoyl-L-alanyl-gamma-D-glutamyl-meso-2,6-diaminopimelate (R02788, EC 6.3.2.13). Catalysed by UDP-N-acetylmuramoyl-L-alanyl-D-glutamate--2,6-diaminopimelate ligase: FORC2_3430.
* UDP-N-acetylmuramoyl-L-alanyl-gamma-D-glutamyl-meso-2,6-diaminopimelate <=> UDP-N-acetylmuramoyl-L-alanyl-D-glutamyl-6-carboxy-L-lysyl-D-alanyl-D-alanine. ATP + UDP-N-acetylmuramoyl-L-alanyl-gamma-D-glutamyl-meso-2,6-diaminopimelate + D-Alanyl-D-alanine <=> ADP + Orthophosphate + UDP-N-acetylmuramoyl-L-alanyl-D-glutamyl-6-carboxy-L-lysyl-D-alanyl-D-alanine (R04617, EC 6.3.2.10). Catalysed by UDP-N-acetylmuramoyl-tripeptide--D-alanyl-D-alanine ligase: FORC2_3429.
* UDP-N-acetylmuramoyl-L-alanyl-D-glutamyl-6-carboxy-L-lysyl-D-alanyl-D-alanine <=> Undecaprenyl-diphospho-N-acetylmuramoyl-L-alanyl-D-glutamyl-meso-2,6-diaminopimeloyl-D-alanyl-D-alanine. UDP-N-acetylmuramoyl-L-alanyl-D-glutamyl-6-carboxy-L-lysyl-D-alanyl-D-alanine + di-trans,poly-cis-Undecaprenyl phosphate <=> UMP + Undecaprenyl-diphospho-N-acetylmuramoyl-L-alanyl-D-glutamyl-meso-2,6-diaminopimeloyl-D-alanyl-D-alanine (R05630, EC 2.7.8.13). Catalysed by phospho-N-acetylmuramoyl-pentapeptide-transferase: FORC2_3428.
* Undecaprenyl-diphospho-N-acetylmuramoyl-L-alanyl-D-glutamyl-meso-2,6-diaminopimeloyl-D-alanyl-D-alanine <=> Undecaprenyl-diphospho-N-acetylmuramoyl-(N-acetylglucosamine)-L-alanyl-D-glutamyl-meso-2,6-diaminopimeloyl-D-alanyl-D-alanine. Undecaprenyl-diphospho-N-acetylmuramoyl-L-alanyl-D-glutamyl-meso-2,6-diaminopimeloyl-D-alanyl-D-alanine + UDP-N-acetyl-alpha-D-glucosamine <=> Undecaprenyl-diphospho-N-acetylmuramoyl-(N-acetylglucosamine)-L-alanyl-D-glutamyl-meso-2,6-diaminopimeloyl-D-alanyl-D-alanine + UDP (R05032, EC 2.4.1.227). Catalysed by UDP-N-acetylglucosamine--N-acetylmuramyl-(pentapeptide) pyrophosphoryl-undecaprenol N-acetylglucosamine transferase: FORC2_3425.
* UDP-glucose <=> D-Glucose 1-phosphate. UDP-glucose + H2O <=> UMP + D-Glucose 1-phosphate (R00287, EC 3.6.1.9). Catalysed by nucleoside triphosphate diphosphatase: FORC2_3354.
* Sucrose <=> D-Glucose + D-Fructose. Sucrose + H2O <=> D-Fructose + D-Glucose (R00801, EC 3.2.1.20, 3.2.1.26). Catalysed by alpha-glucosidase: FORC2_0794, FORC2_3133; beta-fructofuranosidase: FORC2_1707, FORC2_3539.
* alpha,alpha'-Trehalose 6-phosphate <=> D-Glucose. H2O + alpha,alpha'-Trehalose 6-phosphate <=> D-Glucose + D-Glucose 6-phosphate (R00837, EC 3.2.1.122, 3.2.1.93). Catalysed by trehalose-6-phosphate hydrolase: FORC2_0437; maltose-6'-phosphate glucosidase: FORC2_3154.
* UDP-glucose <=> Cellulose. UDP-glucose + Cellulose <=> UDP + Cellulose (R02889, EC 2.4.1.12). Catalysed by cellulose synthase (UDP-forming): FORC2_0103.
* 3-Dehydro-L-gulonate <=> 3-Dehydro-L-gulonate 6-phosphate. 3-Dehydro-L-gulonate + ATP <=> 3-Dehydro-L-gulonate 6-phosphate + ADP (R07127, EC 2.7.1.53). Catalysed by L-xylulokinase: FORC2_3272.
* L-Xylulose <=> L-Xylulose 5-phosphate. ATP + L-Xylulose <=> ADP + L-Xylulose 5-phosphate (R01901, EC 2.7.1.53). Catalysed by L-xylulokinase: FORC2_3272.
* L-Arabinose <=> L-Ribulose (R01761, EC 5.3.1.4). Catalysed by L-arabinose isomerase: FORC2_2021.
* O-Succinyl-L-homoserine <=> 2-Oxobutanoate. O-Succinyl-L-homoserine + H2O <=> 2-Oxobutanoate + Succinate + Ammonia (R00999, EC 2.5.1.48). Catalysed by cystathionine gamma-synthase: FORC2_3987.
